SRR9222458.asm1 (Gibbons-Lab/2021_microbiome_course_data): Alternate Carbon and Nitrogen source, D Amino acids Metabolism
Organism: an organism or community that the file does not name
8 reactions and 2 genes.
The model file names no subsystems; reactions are grouped by the subsystem or pathway that their identifiers have in BiGG, VMH, KEGG or MetaCyc, so a group may be only a fragment of its pathway.

1. D Amino acid dehydrogenase  val D (DAAD12)
   FAD + H2O + D Valine + 2 H+ → 3-Methyl-2-oxobutanoate + FADH2 + Ammonium  (cytosol)
   Genes: k141_12_48

2. D Amino acid dehydrogenase  arg D (DAAD2)
   D-Arginine + FAD + H2O → 2-Oxoarginine + FADH2 + Ammonium  (cytosol)
   Genes: k141_12_48

3. D Amino acid dehydrogenase  orn D (DAAD5)
   FAD + H2O + D-Ornithine → 5-Amino-2-oxopentanoate + FADH2 + Ammonium  (cytosol)
   Genes: k141_12_48

4. D Amino acid dehydrogenase  pro D (DAAD7)
   FAD + D-Proline → 1-Pyrroline-2-carboxylate + FADH2  (cytosol)
   Genes: k141_12_48

5. Delta1 piperideine 2 carboxylate reductase (1P2CBXLR)
   1-Pyrroline-2-carboxylate + 2 H+ + NADPH → NADP+ + L-Proline  (cytosol)

6. Cysteine racemase (DLCYSR)
   L-Cysteine ⇌ D-Cysteine  (cytosol)
   Genes: k141_99_85

7. Methionine racemase (DLMETR)
   L-Methionine ⇌ D-Methionine  (cytosol)
   Genes: k141_99_85

8. D Amino acid dehydrogenase  D met (DAAD4)
   FAD + H2O + D-Methionine → 2-keto-4-methylthiobutyrate + FADH2 + Ammonium  (cytosol)
   Genes: k141_12_48